Aminosugar metabolism in Vagococcus fluvialis bH819
Subsystem of AGORA2 Vagococcus fluvialis bH819, a genome-scale metabolic model of Vagococcus fluvialis bH819, version 2.01. It holds 12 reactions and 16 genes.

1. N-Acetylglucosamine-6-Phosphate Deacetylase, EC 3.5.1.25
   N-acetyl-D-glucosamine 6-phosphate(2-) + H2O -> Acetate + D-Glucosamine 6-phosphate  (cytosol)
   Genes: FM121_RS04595 or FM121_RS06290

2. Glucosamine-6-Phosphate Deaminase, EC 3.5.99.6
   D-Glucosamine 6-phosphate + H2O -> D-Fructose 6-phosphate + Ammonium  (cytosol)
   Genes: FM121_RS07635

3. Glutamine-Fructose-6-Phosphate Transaminase, EC 2.6.1.16
   D-Fructose 6-phosphate + L-glutamine -> D-Glucosamine 6-phosphate + L-glutamate  (cytosol)
   Genes: FM121_RS07645

4. Hexosaminidase, EC 3.2.1.52
   N,N-diacetylchitobiose + H2O <-> 2 N-acetyl-D-glucosamine  (cytosol)
   Genes: FM121_RS13705

5. UDP-N-Acetylglucosamine Diphosphorylase, EC 2.7.7.23
   N-Acetyl-D-glucosamine 1-phosphate + H+ + UTP -> Diphosphate + UDP-N-acetyl-alpha-D-glucosamine(2-)  (cytosol)
   Genes: FM121_RS02985 and FM121_RS02985

6. UDP-N-acetylglucosamine 2-epimerase, EC 5.1.3.14
   UDP-N-acetyl-alpha-D-glucosamine(2-) <-> UDP-N-acetyl-D-mannosamine  (cytosol)
   Genes: FM121_RS04125 or FM121_RS04055

7. beta-1,4-N-acetylmannosaminyltransferase, EC 2.4.1.187
   UDP-N-acetyl-D-mannosamine + Undecaprenyl diphospho N-acetyl-glucosamine <-> N-Acetyl-beta-D-mannosaminyl-1,4-N-acetyl-D- glucosaminyldiphosphoundecaprenol + H+ + UDP  (cytosol)
   Genes: FM121_RS04145

8. UDP-N-acetyl-D-glucosamine 2-epimerase (Hydrolysis), EC 3.2.1.183, 5.1.3.14, 5.1.3.7
   H2O + UDP-N-acetyl-alpha-D-glucosamine(2-) <-> N-acetyl-D-mannosamine + H+ + UDP  (cytosol)
   Genes: FM121_RS04055 or FM121_RS04125

9. N-Acetyl-D-Mannosamine Kinase, EC 2.7.1.60
   N-acetyl-D-mannosamine + ATP -> N-acetyl-D-mannosamine 6-phosphate(2-) + ADP + H+  (cytosol)
   Genes: FM121_RS03340 or FM121_RS02590

10. UDP-N-Acetylglucosamine 4-Epimerase, EC 5.1.3.7
   UDP-N-acetyl-alpha-D-glucosamine(2-) <-> UDP-N-acetyl-D-galactosamine(2-)  (cytosol)
   Genes: FM121_RS04095 or FM121_RS11840

11. UDP-N-acetylglucosamine 1-carboxyvinyltransferase (EC 2.5.1.7)
   Phosphoenolpyruvate + UDP-N-acetyl-alpha-D-glucosamine(2-) <-> phosphate + UDP-N-acetyl-3-O-(1-carboxyvinyl)-D-glucosamine  (cytosol)
   Genes: FM121_RS10075 or FM121_RS10565

12. UDPgalactopyranose mutase, EC 5.4.99.9
   UDP-D-galactose(2-) -> UDP-D-galacto-1,4-furanose  (cytosol)
   Genes: FM121_RS10835

Genes: FM121_RS04595, FM121_RS06290, FM121_RS13705, FM121_RS03340, FM121_RS02590, FM121_RS07635, FM121_RS07645, FM121_RS04145, FM121_RS04125, FM121_RS04055, FM121_RS04095, FM121_RS11840, FM121_RS10075, FM121_RS10565, FM121_RS02985, FM121_RS10835